cdm-no_metals_controlContext_Model (extrevaro/e-merlin): Cell Envelope Biosynthesis, Lipid A Biosynthesis
Organism: Pseudomonas putida KT2440
15 reactions and 14 genes.
The model file names no subsystems; reactions are grouped by the subsystem or pathway that their identifiers have in BiGG, VMH, KEGG or MetaCyc, so a group may be only a fragment of its pathway.

1. UDP N acetylglucosamine acyltransferase  hydroxydecanoyl (UAGAAT2_1)
   (R)-3-Hydroxydecanoyl-[acyl-carrier protein] + UDP-N-acetyl-D-glucosamine <-> Acyl carrier protein + UDP 3 O 3 hydroxydecanoyl N acetylglucosamine  (cytosol)
   Genes: PP_1603 and PP_1915

2. UDP 3 O acetylglucosamine deacetylase  hydroxydecanoil (UHGADA2_1)
   H2O + UDP 3 O 3 hydroxydecanoyl N acetylglucosamine -> Acetate + UDP 3 O 3 hydroxydecanoyl D glucosamine  (cytosol)
   Genes: PP_1343

3. UDP 3 O  3 hydroxymyristoyl glucosamine acyltransferase (U23GAAT2_1)
   (R)-3-Hydroxydodecanoyl-[acyl-carrier protein] + UDP 3 O 3 hydroxydecanoyl D glucosamine -> Acyl carrier protein + H+ + UDP 2 3 3 hydroxydode decanoyl glucosamine  (cytosol)
   Genes: PP_1601

4. Lipid A disaccaride synthase (LPADSS2_1)
   2 3 3 hydroxydode decanoyl beta D glucosaminyl 1 phosphate + UDP 2 3 3 hydroxydode decanoyl glucosamine -> H+ + Lipid A Disaccharide dode and decanoyl + UDP C9H11N2O12P2  (cytosol)
   Genes: PP_1604

5. Tetraacyldisaccharide 4 kinase (TDSK2)
   ATP C10H12N5O13P3 + Lipid A Disaccharide dode and decanoyl -> ADP C10H12N5O10P2 + H+ + Lipid IV A pseudomonas 2 3 2 3 Bis beta hydroxydeca dodecayl D glucosaminyl 1 6 beta D glucosamine 1 4 bisphosphate  (cytosol)
   Genes: PP_1900

6. Endotoxin Synthesis  lauroyl transferase kdo independent (EDTXS5_kt)
   Dodecanoyl-ACP (n-C12:0ACP) + Lipid IV A pseudomonas 2 3 2 3 Bis beta hydroxydeca dodecayl D glucosaminyl 1 6 beta D glucosamine 1 4 bisphosphate -> Acyl carrier protein + Lipid IV A with laurate  (cytosol)
   Genes: PP_0063 or PP_1735

7. Endotoxin Synthesis  myristoyl transferase  2  kdo independent (EDTXS6_kt)
   Dodecanoyl-ACP (n-C12:0ACP) + Lipid IV A with laurate -> Acyl carrier protein + Lipid A without kdo  (cytosol)
   Genes: PP_0063 or PP_1735

8. 3 deoxy D manno octulosonic acid transferase (MOAT_kt)
   CMP-3-deoxy-D-manno-octulosonate + Lipid IV A pseudomonas 2 3 2 3 Bis beta hydroxydeca dodecayl D glucosaminyl 1 6 beta D glucosamine 1 4 bisphosphate -> CMP C9H12N3O8P + H+ + KDO lipid IV A pseudomonas  (cytosol)
   Genes: PP_4928

9. 3 deoxy D manno octulosonic acid transferase (MOAT2_kt)
   CMP-3-deoxy-D-manno-octulosonate + KDO lipid IV A pseudomonas -> CMP C9H12N3O8P + H+ + KDO 2 lipid IV A pseudomonas  (cytosol)
   Genes: PP_4928

10. Endotoxin Synthesis  lauroyl transferase (EDTXS1_kt)
   Dodecanoyl-ACP (n-C12:0ACP) + KDO 2 lipid IV A pseudomonas -> Acyl carrier protein + KDO 2 lipid IV A kt with laurate  (cytosol)
   Genes: PP_0063 or PP_1735

11. Endotoxin Synthesis  myristoyl transferase (EDTXS2_kt)
   Dodecanoyl-ACP (n-C12:0ACP) + KDO 2 lipid IV A kt with laurate -> Acyl carrier protein + KDO 2 lipid A  (cytosol)
   Genes: PP_0063 or PP_1735

12. Kdo 2  hexa acyl lipid A hydroxylase (LIPAH)
   2 2-Oxoglutarate + KDO 2 lipid A + 2 O2 -> 2 CO2 + KDO 2 lipid A hydroxilated + 2 Succinate  (cytosol)
   Genes: PP_2423 or PP_4570

13. Heptosyltransferase I  LPS core synthesis (HEPT1_kt)
   ADP-L-glycero-D-manno-heptose + KDO 2 lipid A hydroxilated -> ADP C10H12N5O10P2 + H+ + Heptosyl kdo2 lipidA from pseudomonas  (cytosol)
   Genes: PP_0342

14. Heptosyltransferase II  LPS core synthesis (HEPT2_kt)
   ADP-L-glycero-D-manno-heptose + Heptosyl kdo2 lipidA from pseudomonas -> ADP C10H12N5O10P2 + H+ + Heptosyl heptosyl kdo2 lipidA from pseudomonas  (cytosol)
   Genes: PP_0341

15. UDP sugar hydrolase pseudomonas specific (USHD1)
   H2O + UDP 2 3 3 hydroxydode decanoyl glucosamine -> 2 H+ + 2 3 3 hydroxydode decanoyl beta D glucosaminyl 1 phosphate + UMP C9H11N2O9P  (cytosol)
   Genes: PP_2902

Genes: PP_0063, PP_1735, PP_0342, PP_0341, PP_2423, PP_4570, PP_1604, PP_4928, PP_1900, PP_1601, PP_1603, PP_1915, PP_1343, PP_2902